Cardiolipin Biosynthesis CL(8:0/10:0/i-18:0/19:0) (SMP0228485)

Organism: Homo sapiens
Category: Metabolite Pathway / Metabolic

Summary:
Cardiolipin (CL) is an important component of the inner mitochondrial membrane where it constitutes about 20% of the total lipid composition. It is essential for the optimal function of numerous enzymes that are involved in mitochondrial energy metabolism (Wikipedia). Cardiolipin biosynthesis occurs mainly in the mitochondria, but there also exists an alternative synthesis route for CDP-diacylglycerol that takes place in the endoplasmic reticulum. This second route may supplement this pathway. All membrane-localized enzymes are coloured dark green in the image. First, dihydroxyacetone phosphate (or glycerone phosphate) from glycolysis is used by the cytosolic enzyme glycerol-3-phosphate dehydrogenase [NAD(+)] to synthesize sn-glycerol 3-phosphate. Second, the mitochondrial outer membrane enzyme glycerol-3-phosphate acyltransferase esterifies an acyl-group to the sn-1 position of sn-glycerol 3-phosphate to form 1-acyl-sn-glycerol 3-phosphate (lysophosphatidic acid or LPA). Third, the enzyme 1-acyl-sn-glycerol-3-phosphate acyltransferase converts LPA into phosphatidic acid (PA or 1,2-diacyl-sn-glycerol 3-phosphate) by esterifying an acyl-group to the sn-2 position of the glycerol backbone. PA is then transferred to the inner mitochondrial membrane to continue cardiolipin synthesis. Fourth, magnesium-dependent phosphatidate cytidylyltransferase catalyzes the conversion of PA into CDP-diacylglycerol. Fifth, CDP-diacylglycerol--glycerol-3-phosphate 3-phosphatidyltransferase synthesizes phosphatidylglycerophosphate (PGP). Sixth, phosphatidylglycerophosphatase and protein-tyrosine phosphatase dephosphorylates PGP to form phosphatidylglycerol (PG). Last, cardiolipin synthase catalyzes the synthesis of cardiolipin by transferring a phosphatidyl group from a second CDP-diacylglycerol to PG. It requires a divalent metal cation cofactor.

Proteins:
Glycerol-3-phosphate dehydrogenase [NAD(+)], cytoplasmic (GPD1, P21695); 1-Acyl-sn-glycerol-3-phosphate acyltransferase epsilon (AGPAT5, Q9NUQ2); Phosphatidate cytidylyltransferase 2 (CDS2, O95674); CDP-diacylglycerol--glycerol-3-phosphate 3-phosphatidyltransferase, mitochondrial (PGS1, Q32NB8); Phosphatidylglycerophosphatase and protein-tyrosine phosphatase 1 (PTPMT1, Q8WUK0); Cardiolipin synthase (CRLS1, Q9UJA2); Glycerol-3-phosphate acyltransferase

Genes in the diagram:
GPAM

Metabolites:
Coenzyme A; Cytidine monophosphate; Cytidine triphosphate; Decanoyl-CoA; Dihydroxyacetone phosphate; Glycerol 3-phosphate; Hydrogen Ion; LysoPA(8:0/0:0); NAD; NADH; Octanoyl-CoA; PA(8:0/10:0); PG(16:0/16:0); Phosphate; Pyrophosphate; Water

Reactions among these elements:
1. Dihydroxyacetone phosphate + NADH => Glycerol 3-phosphate + NAD; catalyst: Glycerol-3-phosphate dehydrogenase [NAD(+)], cytoplasmic (GPD1)
2. Octanoyl-CoA + Glycerol 3-phosphate => Coenzyme A + LysoPA(8:0/0:0); catalyst: Glycerol-3-phosphate acyltransferase (GPAM)

References:
PMID 16678169, PMID 21173190, PMID 22409430, PMID 18238778, PMID 16460752, PMID 24549054, PMID 7772607, PMID 14702039, PMID 17974005